KBase model GCF_000018665.1: Glutathione metabolism
Organism: Delftia acidovorans SPH-1
6 reactions and 13 genes.
The model file names no subsystems; reactions are grouped by the subsystem or pathway that their identifiers have in BiGG, VMH, KEGG or MetaCyc, so a group may be only a fragment of its pathway.

- ATP + Glycine + gamma-Glutamylcysteine -> ADP + Phosphate + GSH + H+ in the cytosol. gamma-L-Glutamyl-L-cysteine:glycine ligase (ADP-forming) (EC 6.3.2.3), encoded by gshB [DACI_RS30325].
- H2O2 + 2 GSH -> 2 H2O + Oxidized glutathione in the cytosol. Glutathione:hydrogen-peroxide oxidoreductase (EC 1.11.1.9), encoded by DACI_RS04535.
- NADP + 2 GSH <-> NADPH + H+ + Oxidized glutathione in the cytosol. glutathione:NADP+ oxidoreductase (EC 1.6.4.2, 1.8.1.7), encoded by gorA [DACI_RS11780].
- H2O + GSH <-> L-Glutamate + Cys-Gly in the cytosol. glutathione gamma-glutamylaminopeptidase (EC 2.3.2.2, 3.4.19.13), encoded by DACI_RS19010 and ggt [DACI_RS10610] and DACI_RS03980 and DACI_RS22960 and ggt [DACI_RS07200].
- ATP + L-Glutamate + L-Cysteine -> ADP + Phosphate + H+ + gamma-Glutamylcysteine in the cytosol. L-Glutamate:L-cysteine gamma-ligase (ADP-forming) (EC 6.3.2.2), encoded by gshA [DACI_RS12355].
- H2O + Cys-Gly <-> Glycine + L-Cysteine in the cytosol. L-cysteinylglycine dipeptidase (EC 3.4.11.1, 3.4.11.2, 3.4.11.23), encoded by (map [DACI_RS25465] and map [DACI_RS24500]) or DACI_RS17845 or pepN [DACI_RS16435] or DACI_RS18165 or DACI_RS22305 or DACI_RS18165.